One subsystem of 451.12 (emmamglass/PATHGENN), a genome-scale metabolic model of Legionella micdadei: 3 reactions and 13 genes.
The model file names no subsystems; reactions are grouped by the subsystem or pathway that their identifiers have in BiGG, VMH, KEGG or MetaCyc, so a group may be only a fragment of its pathway.
Gene identifiers with a prefix, such as fll:EI427_03530, appear to be sequence matches in KEGG and can belong to other species.

1. rxn07573, EC 1.1.1.-
   3-Oxostearoyl-CoA + NADPH + H+ <=> 3-Hydroxystearoyl-CoA + NADP  (cytosol)
   Genes: fll:EI427_03530 or bli:BL03119 or fpsz:AMR72_10215 or reu:Reut_C6404 or tmp:F9Y86_09830 or mcw:A8L33_07750 or spae:E2C16_07830 or tmc:LMI_1333 or amr:AM1_6363 or tmc:LMI_1733 or tii:DY252_01345 or rge:RGE_41310

2. rxn07725, EC 4.2.1.-
   (6Z,9Z,12Z,15Z,18Z,21Z)-3-Hydroxytetracosahexa-6,9,12,15,18,21- enoyl-CoA <=> (2E,6Z,9Z,12Z,15Z,18Z,21Z)-Tetracosahepta-2,6,9,12,15,18,21-enoyl- CoA + H2O  (cytosol)
   Genes: tmc:LMI_1447

3. rxn07741, EC 4.2.1.-
   (6Z,9Z,12Z,15Z,18Z)-3-Hydroxytetracosapenta-6,9,12,15,18-enoyl-CoA <=> (2E,6Z,9Z,12Z,15Z,18Z)-Tetracosahexa-2,6,9,12,15,18-enoyl-CoA + H2O  (cytosol)
   Genes: tmc:LMI_1447

Subsystem: Biosynthesis of unsaturated fatty acids